One subsystem of AGORA2 Escherichia coli KTE123, a genome-scale metabolic model of Escherichia coli KTE123, version 2.01: 13 reactions and 8 genes.

reaction | equation | compartment | EC | gene rule | PMID
N-Acetyl-D-galactosaminyl-(N-acetylneuraminyl)-D-galactosyl-D-glucosylceramide Hydrolase | N-Acetyl-D-galactosaminyl-1,4-beta-N-acetylneuraminyl-2,3-alpha-D- galactosyl-1,4-beta-D-glucosylceramide + H2O <-> N-acetylneuraminate + GA2 | cytosol | - | WP_000871492.1 | -
(N-Acetylneuraminyl)-D-galactosyl-D-glucosylceramide hydrolase | beta-D-Galactosyl-1,4-beta-D-glucosylceramide + N-acetylneuraminate <-> alpha-N-acetylneuraminosyl-(2->3)-beta-D-galactosyl-(1->4)-beta-D-glucosylceramide(1-) + H2O | cytosol | - | WP_000871492.1 | -
beta-D-Galactosyl-1,4-beta-D-glucosylceramide galactohydrolase | beta-D-Galactosyl-1,4-beta-D-glucosylceramide + H2O <-> D-Galactose + D-glucosyl-N-acylsphingosine | cytosol | - | A1YA_RS11725 or WP_000177872.1 | -
beta-D-Galactosyl-1,4-beta-D-glucosylceramide galactohydrolase | beta-D-Galactosyl-1,4-beta-D-glucosylceramide + H2O <-> beta D-Galactose + D-glucosyl-N-acylsphingosine | cytosol | - | WP_000177872.1 or A1YA_RS11725 | -
Phosphatidate Phosphatase | ceramide 1-phosphate(2-) + H2O -> N-acylsphingosine + phosphate | cytosol | 3.1.3.4 | WP_001298457.1 | -
Sphingomyelin Synthase (Homo Sapiens) | N-acylsphingosine + Phosphatidylcholine -> diglyceride + sphingomyelin betaine | cytosol | - | WP_000461633.1 | -
Sphingomyelin Phosphodiesterase | H2O + sphingomyelin betaine -> choline phosphate(1-) + N-acylsphingosine + H+ | cytosol | 3.1.4.12 | A1YA_RS14415 | -
S-Adenosyl-L-Methionine:Phosphodimethylethanolamine N-Methyltransferase | Phosphodimethylethanolamine + S-Adenosyl-L-methionine <-> S-Adenosyl-L-homocysteine + choline phosphate(1-) | cytosol | 2.1.1.103 | WP_000139093.1 | -
S-Adenosyl-L-Methionine:Methylethanolamine Phosphate N-Methyltransferase | N-methylethanolaminium phosphate(1-) + S-Adenosyl-L-methionine <-> Phosphodimethylethanolamine + S-Adenosyl-L-homocysteine + 2 H+ | cytosol | 2.1.1.103 | WP_000139093.1 | -
Phosphatidate Phosphatase | H2O + sphingosine 1-phosphate(1-) -> phosphate + sphingosine(1+) | cytosol | 3.1.3.4 | WP_001298457.1 | -
Sialidase, Cytosol (Neu2) | N-acetylneuraminosyl-D-galactosyl-N-acetyl-D-galactosaminyl-(N-acetylneuraminosyl)-D-galactosyl-D-glucosylceramide dianion + H2O -> N-acetylneuraminate + ganglioside GM1 | cytosol | - | WP_000871492.1 | -
Serine C-Palmitoyltransferase | H+ + Palmitoyl-CoA (n-C16:0CoA) + L-serine -> (2S)-1-hydroxy-3-oxooctadecan-2-aminium + CO2 + CoA | cytosol | 2.3.1.50 | WP_000184865.1 | -
3-Sn-Phosphatidate Phosphohydrolase Sphingolipid Metabolism | H2O + (2S,3R)-2-azaniumyl-3-hydroxyoctadecyl phosphate -> phosphate + sphinganine(1+) | cytosol | 3.1.3.4 | WP_001298457.1 | -

Subsystem: Sphingolipid metabolism